Lipopolysaccharide biosynthesis in Yersinia rohdei ATCC 43380
Subsystem of AGORA 1.03 Yersinia rohdei ATCC 43380, a genome-scale metabolic model of Yersinia rohdei ATCC 43380. It holds 30 reactions and 18 genes.

reaction | equation | compartment | EC | gene rule | PMID
3-deoxy-D-manno-octulosonic-acid 8-phosphate synthease, reversible | D-Arabinose 5-phosphate + H2O + Phosphoenolpyruvate <-> 3-Deoxy-D-manno-octulosonate 8-phosphate + phosphate | cytosol | - | g.2092.peg.1426 | -
3-deoxy-manno-octulosonate-8-phosphatase | H2O + 3-Deoxy-D-manno-octulosonate 8-phosphate -> 3-Deoxy-D-manno-2-octulosonate + phosphate | cytosol | 3.1.3.45 | g.2092.peg.1336 | -
3-deoxy-manno-octulosonate cytidylyltransferase | CTP + 3-Deoxy-D-manno-2-octulosonate -> CMP-3-deoxy-D-manno-octulosonate + Diphosphate | cytosol | 2.7.7.38 | g.2092.peg.3135 or g.2092.peg.1195 | -
3-deoxy-D-manno-octulosonic acid transferase | CMP-3-deoxy-D-manno-octulosonate + KDO-lipid IV(A) <-> CMP + H+ + KDO(2)-lipid IV(A) | cytosol | - | g.2092.peg.347 | -
Endotoxin Synthesis (lauroyl transferase) | Dodecanoyl-ACP (n-C12:0ACP) + KDO(2)-lipid IV(A) -> acyl carrier protein + KDO(2)-lipid IV(A) with laurate | cytosol | 2.3.1.241 | g.2092.peg.3701 or g.2092.peg.2142 | -
Endotoxin Synthesis (myristoyl transferase) | KDO(2)-lipid IV(A) with laurate + Myristoyl-ACP (n-C14:0ACP) -> acyl carrier protein + KDO(2)-lipid (A) | cytosol | 2.3.1.243 | g.2092.peg.1269 | -
heptosyltransferase I (LPS core synthesis) | ADP-L-glycero-D-manno-heptose + KDO(2)-lipid (A) -> ADP + H+ + heptosyl-kdo2-lipidA | cytosol | 2.4 | g.2092.peg.525 | -
heptosyltransferase II (LPS core synthesis) | ADP-L-glycero-D-manno-heptose + heptosyl-kdo2-lipidA -> ADP + H+ + heptosyl-heptosyl-kdo2-lipidA | cytosol | 2 | g.2092.peg.895 | -
LPS heptose kinase I (LPS core synthesis) | ATP + heptosyl-heptosyl-kdo2-lipidA -> ADP + H+ + phospho-heptosyl-heptosyl-kdo2-lipidA | cytosol | - | unknown gene | -
heptosyltransferase III (LPS core synthesis) | ADP-L-glycero-D-manno-heptose + phospho-heptosyl-heptosyl-kdo2-lipidA -> ADP + H+ + heptosyl-phospho-heptosyl-heptosyl-kdo2-lipidA | cytosol | - | g.2092.peg.2334 | -
LPS heptose kinase II (LPS core synthesis) | ATP + heptosyl-phospho-heptosyl-heptosyl-kdo2-lipidA -> ADP + H+ + phospho-heptosyl-phospho-heptosyl-heptosyl-kdo2-lipidA | cytosol | - | unknown gene | -
3-deoxy-D-manno-octulosonic acid transferase III (LPS core biosynthesis) | CMP-3-deoxy-D-manno-octulosonate + phospho-heptosyl-phospho-heptosyl-heptosyl-kdo2-lipidA -> CMP + H+ + kdo-phospho-heptosyl-phospho-heptosyl-heptosyl-kdo2-lipidA | cytosol | - | unknown gene | -
rhamnosyltransferase I (LPS core biosynthesis) | dTDP-L-rhamnose + kdo-phospho-heptosyl-phospho-heptosyl-heptosyl-kdo2-lipidA -> dTDP + H+ + inner core oligosaccharide lipid A (E coli) | cytosol | - | unknown gene | -
glucosyltransferase I (LPS core synthesis) | inner core oligosaccharide lipid A (E coli) + UDPglucose -> glucosyl-inner core oligosaccharide lipid A + H+ + UDP | cytosol | - | unknown gene | -
galactosyltransferase I (LPS core synthesis) | glucosyl-inner core oligosaccharide lipid A + UDPglucose -> galactosyl-glucosyl-inner core oligosaccharide lipid A + H+ + UDP | cytosol | - | unknown gene | -
glucosyltransferase II (LPS core synthesis) | galactosyl-glucosyl-inner core oligosaccharide lipid A + UDPglucose -> glucosyl-galactosyl-glucosyl-inner core oligosaccharide lipid A + H+ + UDP | cytosol | - | unknown gene | -
glucosyltransferase III (LPS core synthesis) | glucosyl-galactosyl-glucosyl-inner core oligosaccharide lipid A + UDPglucose -> glucosyl-glucosyl-galactosyl-glucosyl-inner core oligosaccharide lipid A + H+ + UDP | cytosol | - | unknown gene | -
heptosyltransferase IV (LPS core synthesis) | ADP-L-glycero-D-manno-heptose + glucosyl-glucosyl-galactosyl-glucosyl-inner core oligosaccharide lipid A -> ADP + core oligosaccharide lipid A + H+ | cytosol | 2.4.1.56 | unknown gene | -
3-deoxy-D-manno-octulosonic acid transferase | CMP-3-deoxy-D-manno-octulosonate + 2,3,23-Tetrakis(beta-hydroxymyristoyl)-D-glucosaminyl-1,6-beta-D-glucosamine 1,4-bisphosphate -> CMP + H+ + KDO-lipid IV(A) | cytosol | 2.4.99.12 | g.2092.peg.347 | -
sedoheptulose 7-phosphate isomerase (reversible) | Sedoheptulose 7-phosphate <-> D-Glycero-D-manno-heptose 7-phosphate | cytosol | - | unknown gene | -
D-glycero-D-manno-heptose 7-phosphate kinase | ATP + D-Glycero-D-manno-heptose 7-phosphate -> ADP + D-Glycero-D-manno-heptose 1,7-bisphosphate + H+ | cytosol | - | unknown gene | -
D-glycero-D-manno-heptose 1,7-bisphosphate phosphatase | D-Glycero-D-manno-heptose 1,7-bisphosphate + H2O -> D-Glycero-D-manno-heptose 1-phosphate + phosphate | cytosol | - | g.2092.peg.1729 | -
D-glycero-D-manno-hepose 1-phosphate adenyltransferase | ATP + D-Glycero-D-manno-heptose 1-phosphate + H+ -> ADP-D-glycero-D-manno-heptose + Diphosphate | cytosol | 2.7.7.70 | unknown gene | -
ADP-D-glycero-D-manno-heptose epimerase | ADP-D-glycero-D-manno-heptose -> ADP-L-glycero-D-manno-heptose | cytosol | 5.1.3.20 | g.2092.peg.751 | -
dTDP-4-dehydrorhamnose reductase, reversible | dTDP-4-dehydro-6-deoxy-L-mannose(2-) + H+ + NADPH <-> dTDP-L-rhamnose + NADP+ | cytosol | - | unknown gene | -
UDP-3-O-acetylglucosamine deacetylase | H2O + UDP-3-O-(3-hydroxytetradecanoyl)-N-acetylglucosamine -> acetate + UDP-3-O-(3-hydroxytetradecanoyl)-D-glucosamine | cytosol | 3.5.1.108 | g.2092.peg.2582 | -
UDP-3-O-(3-hydroxymyristoyl)glucosamine acyltransferase | (R)-3-Hydroxytetradecanoyl-[acyl-carrier protein] + UDP-3-O-(3-hydroxytetradecanoyl)-D-glucosamine -> acyl carrier protein + H+ + UDP-2,3-bis(3-hydroxytetradecanoyl)glucosamine | cytosol | 2.3.1.191 | g.2092.peg.1525 | -
Lipid A disaccaride synthase | 2,3-Bis(3-hydroxytetradecanoyl)-beta-D-glucosaminyl 1-phosphate + UDP-2,3-bis(3-hydroxytetradecanoyl)glucosamine -> H+ + Lipid A Disaccharide + UDP | cytosol | 2.4.1.182 | g.2092.peg.1474 | -
Tetraacyldisaccharide 4kinase | ATP + Lipid A Disaccharide -> ADP + H+ + 2,3,23-Tetrakis(beta-hydroxymyristoyl)-D-glucosaminyl-1,6-beta-D-glucosamine 1,4-bisphosphate | cytosol | 2.7.1.130 | g.2092.peg.3703 | -
UDP-sugar hydrolase | H2O + UDP-2,3-bis(3-hydroxytetradecanoyl)glucosamine -> 2 H+ + 2,3-Bis(3-hydroxytetradecanoyl)-beta-D-glucosaminyl 1-phosphate + UMP | cytosol | 3.6.1.54 | g.2092.peg.190 | -